One subsystem of Lactobacillus plantarum strain TMW 1.25 (Tjmoutinho/Lactobacillus), a genome-scale metabolic model of Lactiplantibacillus plantarum: 10 reactions and 19 genes.
The model file names no subsystems; reactions are grouped by the subsystem or pathway that their identifiers have in BiGG, VMH, KEGG or MetaCyc, so a group may be only a fragment of its pathway.

1. (R)-Lactate:ferricytochrome-c 2-oxidoreductase, EC 1.1.2.4
   2 Cytochrome c3+ + D-Lactate <=> Pyruvate + 2 H+ + 2 Cytochrome c2+  (cytosol)
   Genes: 1590_._469_._peg_._1742 or 1590_._469_._peg_._737

2. Pyruvate:oxygen 2-oxidoreductase (phosphorylating), EC 1.2.3.3
   O2 + Phosphate + Pyruvate + H+ => CO2 + H2O2 + Acetylphosphate  (cytosol)
   Genes: 1590_._469_._peg_._2254 or 1590_._469_._peg_._3045 or 1590_._469_._peg_._3047 or 1590_._469_._peg_._717 or 1590_._469_._peg_._719

3. ATP:pyruvate,water phosphotransferase, EC 2.7.9.2
   H2O + ATP + Pyruvate => Phosphate + AMP + Phosphoenolpyruvate + 3 H+  (cytosol)
   Genes: 1590_._469_._peg_._1615

4. (R)-Lactate:NAD+ oxidoreductase, EC 1.1.1.28
   NAD + D-Lactate <=> NADH + Pyruvate + H+  (cytosol)
   Genes: (1590_._469_._peg_._1742 or 1590_._469_._peg_._737) or (1590_._469_._peg_._1742 or 1590_._469_._peg_._737)

5. (S)-Lactate:ferricytochrome-c 2-oxidoreductase, EC 1.1.2.3
   2 Cytochrome c3+ + L-Lactate <=> Pyruvate + 2 H+ + 2 Cytochrome c2+  (cytosol)
   Genes: 1590_._469_._peg_._1045 or 1590_._469_._peg_._2008 or 1590_._469_._peg_._308 or 1590_._469_._peg_._484 or 1590_._469_._peg_._934

6. Acetyl-CoA:formate C-acetyltransferase, EC 2.3.1.54
   Acetyl-CoA + Formate <=> CoA + Pyruvate  (cytosol)
   Genes: 1590_._469_._peg_._2840 or 1590_._469_._peg_._2841

7. oxaloacetate carboxy-lyase (pyruvate-forming), EC 1.1.1.38, 1.1.1.40, 4.1.1.112
   Oxaloacetate + H+ => CO2 + Pyruvate  (cytosol)
   Genes: 1590_._469_._peg_._1456

8. (S)-malate:NAD+ oxidoreductase (decarboxylating), EC 1.1.1.38, 1.1.1.39
   NAD + L-Malate => NADH + CO2 + Pyruvate  (cytosol)
   Genes: 1590_._469_._peg_._957

9. (S)-Malate:NADP+ oxidoreductase(oxaloacetate-decarboxylating), EC 1.1.1.40
   NADP + L-Malate => NADPH + CO2 + Pyruvate  (cytosol)
   Genes: 1590_._469_._peg_._937

10. (S)-lactate acetaldehyde-lyase (formate-forming), EC 4.1.2.36
   L-Lactate <=> Formate + Acetaldehyde  (cytosol)
   Genes: 1590_._469_._peg_._442

Subsystem: Pyruvate metabolism